Propanoate metabolism in Prochlorococcus marinus subsp. pastoris str. CCMP1986
Subsystem of Prochlorococcus_marinus_subsp._pastoris_str._CCMP1986_SEED_model (yw595/SEED), a genome-scale metabolic model of Prochlorococcus marinus subsp. pastoris str. CCMP1986. It holds 3 reactions and 1 gene.
The model file names no subsystems; reactions are grouped by the subsystem or pathway that their identifiers have in BiGG, VMH, KEGG or MetaCyc, so a group may be only a fragment of its pathway.

reaction | equation | compartment | EC | gene rule | PMID
rxn00986: Propanoate:CoA ligase (AMP-forming) | PPi + Propionyladenylate → ATP + H+ + Propionate | cytosol | 6.2.1.1 | peg.616 | -
rxn00669: Propanoate:CoA ligase (ADP-forming) | ATP + CoA + Propionate ⇌ ADP + Phosphate + Propionyl-CoA | cytosol | 6.2.1.13 | peg.616 | -
rxn00675: Propinol adenylate:CoA ligase (AMP-forming) | CoA + Propionyladenylate → AMP + Propionyl-CoA | cytosol | 6.2.1.1 | peg.616 | -